Phenylalanine, tyrosine and tryptophan biosynthesis in Akkermansia sp. CAG:344
Subsystem of 1262691.0 (lanl/friendlyNets), a genome-scale metabolic model of Akkermansia sp. CAG:344. It holds 18 reactions and 17 genes.
The model file names no subsystems; reactions are grouped by the subsystem or pathway that their identifiers have in BiGG, VMH, KEGG or MetaCyc, so a group may be only a fragment of its pathway.

- Shikimate + ATP => 3-phosphoshikimate + ADP + H+ in the cytosol. ATP:shikimate 3-phosphotransferase (EC 2.7.1.71), encoded by CDD94643.1.
- Phosphoenolpyruvate + 3-phosphoshikimate <=> Phosphate + 5-O--1-Carboxyvinyl-3-phosphoshikimate in the cytosol. Phosphoenolpyruvate:3-phosphoshikimate 5-O-(1-carboxyvinyl)-transferase (EC 2.5.1.19), encoded by CDD95668.1.
- 5-O--1-Carboxyvinyl-3-phosphoshikimate => Phosphate + Chorismate in the cytosol. 5-O-(1-Carboxyvinyl)-3-phosphoshikimate phosphate-lyase (chorismate-forming) (EC 4.2.3.5), encoded by CDD95659.1.
- L-Glutamine + Chorismate => Anthranilate + Pyruvate + L-Glutamate + H+ in the cytosol. Chorismate pyruvate-lyase (amino-accepting) (EC 4.1.3.27), encoded by CDD93093.1 and CDD93092.1.
- Anthranilate + PRPP => PPi + H+ + N-5-phosphoribosyl-anthranilate in the cytosol. N-(5-Phospho-D-ribosyl)anthranilate:pyrophosphate phosphoribosyl-transferase (EC 2.4.2.18), encoded by CDD93092.1.
- N-5-phosphoribosyl-anthranilate <=> 1-(2-carboxyphenylamino)-1-deoxyribulose 5-phosphate in the cytosol. N-(5-Phospho-beta-D-ribosyl)anthranilate ketol-isomerase (EC 5.3.1.24), encoded by CDD93089.1.
- H+ + 1-(2-carboxyphenylamino)-1-deoxyribulose 5-phosphate => H2O + CO2 + Indoleglycerol phosphate in the cytosol. 1-(2-Carboxyphenylamino)-1-deoxy-D-ribulose-5-phosphate carboxy-lyase(cyclizing) (EC 4.1.1.48), encoded by CDD94147.1 or CDD93090.1.
- Indoleglycerol phosphate <=> Glyceraldehyde3-phosphate + indol in the cytosol. (1S,2R)-1-C-(indol-3-yl)glycerol 3-phosphate D-glyceraldehyde-3-phosphate-lyase (EC 4.1.2.8, 4.2.1.20), encoded by CDD93087.1 and CDD93086.1.
- L-Serine + indol => L-Tryptophan + H2O in the cytosol. L-serine hydro-lyase (adding indole; L-tryptophan-forming) (EC 4.2.1.122, 4.2.1.20), encoded by CDD93087.1 and CDD93086.1.
- Chorismate => Prephenate in the cytosol. Chorismate pyruvatemutase (EC 5.4.99.5), encoded by CDD98066.1 or CDD98066.1.
- Prephenate + NAD => p-hydroxyphenylpyruvate + NADH + CO2 in the cytosol. Prephenate:NAD+ oxidoreductase(decarboxylating) (EC 1.3.1.12), encoded by CDD95668.1 or CDD94480.1.
- NADP + Prephenate => NADPH + CO2 + p-hydroxyphenylpyruvate in the cytosol. Prephenate:NADP+ oxidoreductase(decarboxylating) (EC 1.3.1.13), encoded by CDD94480.1.
- H+ + Prephenate => Phenylpyruvate + H2O + CO2 in the cytosol. prephenate hydro-lyase (decarboxylating; phenylpyruvate-forming) (EC 4.2.1.51, 4.2.1.91), encoded by CDD98066.1 or CDD98066.1.
- NH3 + Chorismate => H2O + Pyruvate + H+ + Anthranilate in the cytosol. chorismate pyruvate-lyase (amino-accepting; anthranilate-forming) (EC 4.1.3.27), encoded by CDD93093.1 and CDD93092.1.
- NADP + Shikimate <=> 3-Dehydroshikimate + NADPH + H+ in the cytosol. Shikimate:NADP+ 3-oxidoreductase (EC 1.1.1.25, 1.1.1.282), encoded by CDD95529.1.
- H2O + Phosphoenolpyruvate + D-Erythrose4-phosphate => Phosphate + DAHP in the cytosol. Phosphoenolpyruvate:D-erythrose-4-phosphate C-(1-carboxyvinyl)transferase (phosphate hydrolysing, 2-carboxy-2-oxoethyl-forming) (EC 2.5.1.54, 4.1.2.15), encoded by CDD96480.1.
- DAHP => 5-Dehydroquinate + Phosphate in the cytosol. 2-Dehydro-3-deoxy-D-arabino-heptonate 7-phosphate phosphate-lyase (cyclyzing) (EC 4.2.3.4), encoded by CDD96877.1 or CDD95281.1.
- 5-Dehydroquinate => H2O + 3-Dehydroshikimate in the cytosol. 3-Dehydroquinate hydro-lyase (EC 4.2.1.10), encoded by CDD93170.1.

Genes: CDD93087.1, CDD93086.1, CDD94643.1, CDD95668.1, CDD94480.1, CDD96877.1, CDD95281.1, CDD93093.1, CDD93092.1, CDD98066.1, CDD95529.1, CDD95659.1, CDD93089.1, CDD93170.1, CDD96480.1, CDD94147.1, CDD93090.1